Pyrimidine catabolism in Lachnospiraceae bacterium 5 1 57FAA
Subsystem of AGORA2 Lachnospiraceae bacterium 5 1 57FAA, a genome-scale metabolic model of Lachnospiraceae bacterium 5 1 57FAA, version 2.01. It holds 9 reactions and 8 genes.
Reactions are grouped by the subsystem they have in other AGORA2 strains.

- Cytidine + H2O + H+ => Ammonium + Uridine in the cytoplasm. Cytidine Deaminase (EC 3.5.4.5), encoded by HMPREF0993_RS12890.
- phosphate + Uridine <=> alpha-D-Ribose 1-phosphate + uracil in the cytoplasm. Pyrimidine-Nucleoside Phosphorylase (Uracil) (EC 2.4.2.2, 2.4.2.3), encoded by HMPREF0993_RS12905 or HMPREF0993_RS13170.
- dCMP + H2O + H+ <=> dUMP + Ammonium in the cytoplasm. DCMP Deaminase (EC 3.5.4.12), encoded by HMPREF0993_RS04855.
- dUMP + H2O => Deoxyuridine + phosphate in the cytoplasm. 5-Nucleotidase (dUMP) (EC 3.1.3.5, 3.1.3.89), encoded by HMPREF0993_RS16380.
- Deoxycytidine + H2O + H+ => Deoxyuridine + Ammonium in the cytoplasm. Deoxycytidine Deaminase (EC 3.5.4.5), encoded by HMPREF0993_RS12890.
- 5,6-dihydrouracil + H2O => N-carbamoyl-beta-alaninate + H+ in the cytoplasm. Dihydropyrimidinase (5, 6-Dihydrouracil) (EC 3.5.2.2), encoded by HMPREF0993_RS15245.
- 5,6-dihydrothymine + H2O => 3-Ureidoisobutyrate + H+ in the cytoplasm. Dihydropyrimidinase (Dihydrothymine) (EC 3.5.2.2), encoded by HMPREF0993_RS15245.
- dUTP + H2O => dUMP + H+ + Diphosphate in the cytoplasm. DUTP Diphosphatase (EC 3.6.1.-, 3.6.1.23, 3.6.1.9), encoded by HMPREF0993_RS14740.
- H2O + P1,P4-Bis(5-uridyl) tetraphosphate; UppppU <=> 2 H+ + UMP + UTP in the cytoplasm. P1,P4-Bis(5-nucleosyl)-tetraphosphate nucleotidohydrolase (EC 3.6.1.17), encoded by HMPREF0993_RS04785.